One subsystem of Path2Models BMID000000140649, a genome-scale metabolic model of Desulfohalobium retbaense (strain DSM 5692): 17 reactions and 21 genes.
The model assigns no subsystems; reactions are grouped by the KEGG pathway of their KEGG reaction, so a group may be only a fragment of its pathway. Arrows are two-way because the pipeline did not curate directions.

reaction | equation | compartment | EC | gene rule | PMID
D-glycero-beta-D-manno-heptose-7-phosphate aldose-ketose-isomerase | sedoheptulose 7-phosphate(2-) <=> D-glycero-beta-D-manno-heptose 7-phosphate | intracellular | 5.3.1.28 | Dret_0686 | -
R05146 | (KDO)2-(lauroyl)-lipid IVA + holo-[acyl-carrier protein] <=> a dodecanoyl-[acp] + (KDO)2-lipid IVA | intracellular | 2.3.1.- | Dret_0809 | -
CMP-3-deoxy-D-manno-oct-2-ulosonate:(KDO)-lipid IVA 3-deoxy-D-manno-oct-2-ulosonate transferase | H(+) + CMP + (KDO)2-lipid IVA <=> (KDO)-lipid IVA + CMP-3-deoxy-D-manno-octulosonate | intracellular | 2.4.99.13 | Dret_1073 | -
CTP:3-deoxy-D-manno-octulosonate cytidylyltransferase | H(+) + diphosphate(3-) + CMP-3-deoxy-D-manno-octulosonate <=> CTP(3-) + 3-deoxy-D-manno-octulosonate | intracellular | 2.7.7.38 | Dret_1072 or MetaCyc_GHRJ_1094_MONOMER | -
3-Deoxy-D-manno-octulosonate-8-phosphate 8-phosphohydrolase | phosphate + 3-deoxy-D-manno-octulosonate <=> 8-phosphonato-3-deoxy-D-manno-oct-2-ulosonate(3-) + H2O | intracellular | 3.1.3.45 | Dret_1605 or MetaCyc_GHRJ_1632_MONOMER | -
phosphoenolpyruvate:D-arabinose-5-phosphate C-(1-carboxyvinyl)transferase (phosphate-hydrolysing, 2-carboxy-2-oxoethyl-forming) | D-arabinose 5-phosphate + H2O + phosphoenolpyruvate <=> 8-phosphonato-3-deoxy-D-manno-oct-2-ulosonate(3-) + phosphate | intracellular | 2.5.1.55, 4.1.2.16 | Dret_1606 or MetaCyc_GHRJ_1633_MONOMER | -
CMP-3-deoxy-D-manno-oct-2-ulosonate:lipid IVA 3-deoxy-D-manno-oct-2-ulosonate transferase | H(+) + (KDO)-lipid IVA + CMP <=> lipid IVA(4-) + CMP-3-deoxy-D-manno-octulosonate | intracellular | 2.4.99.12 | Dret_1073 | -
ATP:2,3,2',3'-tetrakis(3-hydroxytetradecanoyl)-D-glucosaminyl-beta-D-1,6-glucosaminyl-alpha-phosphate 4-O'-phosphotransferase | H(+) + lipid IVA(4-) + ADP <=> lipid A disaccharide + ATP | intracellular | 2.7.1.130 | Dret_2135 or MetaCyc_GHRJ_2183_MONOMER | -
UDP-2,3-bis(3-hydroxytetradecanoyl)glucosamine:2,3-bis-(3-hydroxytetradecanoyl)-alpha-D-glucosaminyl-1-phosphate 2,3-bis(3-hydroxytetradecanoyl)-glucosaminyltransferase | H(+) + lipid A disaccharide + UDP <=> UDP-2,3-bis(3-hydroxytetradecanoyl)-D-glucosamine(2-) + lipid X(2-) | intracellular | 2.4.1.182 | Dret_0488 or MetaCyc_GHRJ_491_MONOMER | -
UDP-2,3-bis[(3R)-3-hydroxymyristoyl]-alpha-D-glucosamine 2,3-bis[(3R)-3-hydroxymyristoyl]-beta-D-glucosaminyl 1-phosphate phosphohydrolase | 2 H(+) + lipid X(2-) + UMP(2-) <=> UDP-2,3-bis(3-hydroxytetradecanoyl)-D-glucosamine(2-) + H2O | intracellular | 3.6.1.54 | - | -
(3R)-3-hydroxymyristoyl-[acyl-carrier protein]:UDP-3-O-[(3R)-3-hydroxymyristoyl]-alpha-D-glucosamine N-acetyltransferase | UDP-2,3-bis(3-hydroxytetradecanoyl)-D-glucosamine(2-) + holo-[acyl-carrier protein] <=> (3R)-3-Hydroxytetradecanoyl-[acyl-carrier protein] + UDP-3-O-[(3R)-3-hydroxytetradecanoyl]-D-glucosamine(1-) | intracellular | 2.3.1.191 | Dret_2229 | -
(R)-3-Hydroxytetradecanoly-[acyl-carrier-protein]:UDP-N-acetyl-glucosamine 3-O-(3-hydroxytetradecanoyl)transferase | UDP-3-O-[(3R)-3-hydroxytetradecanoyl]-N-acetyl-alpha-D-glucosamine + holo-[acyl-carrier protein] <=> (3R)-3-Hydroxytetradecanoyl-[acyl-carrier protein] + UDP-N-acetyl-alpha-D-glucosamine(2-) | intracellular | 2.3.1.129 | Dret_2227 | -
UDP-3-O-[(3R)-3-hydroxymyristoyl]-N-acetylglucosamine amidohydrolase | H2O + UDP-3-O-[(3R)-3-hydroxytetradecanoyl]-N-acetyl-alpha-D-glucosamine <=> UDP-3-O-[(3R)-3-hydroxytetradecanoyl]-D-glucosamine(1-) + acetate | intracellular | 3.5.1.108 | Dret_2081 or MetaCyc_GHRJ_2129_MONOMER | -
D-glycero-alpha-D-manno-heptose 7-phosphate aldose-ketose-isomerase | sedoheptulose 7-phosphate(2-) <=> D-glycero-alpha-D-manno-heptose 7-phosphate | intracellular | 5.3.1.28 | Dret_0686 | -
D-glycero-beta-D-manno-heptose 1,7-bisphosphate 7-phosphohydrolase | D-glycero-beta-D-manno-heptose 1,7-bisphosphate + H2O <=> D-glycero-beta-D-manno-heptose 1-phosphate + phosphate | intracellular | 3.1.3.82 | MetaCyc_GHRJ_998_MONOMER | -
ATP:D-glycero-beta-D-manno-heptose 1-phosphate adenylyltransferase | H(+) + D-glycero-beta-D-manno-heptose 1-phosphate + ATP <=> diphosphate(3-) + ADP-D-glycero-D-manno-heptose(2-) | intracellular | 2.7.7.70 | MetaCyc_GHRJ_5_MONOMER | -
ADP-D-glycero-D-manno-heptose 6-epimerase | ADP-D-glycero-D-manno-heptose(2-) <=> ADP-L-glycero-beta-D-manno-heptose | intracellular | 5.1.3.20 | Dret_1086 or MetaCyc_GHRJ_1108_MONOMER | -

Subsystem: Lipopolysaccharide biosynthesis